Metabolic pathways - Sitophilus oryzae (rice weevil) (part 1 of 9)
KEGG pathway soy01100
Organism: Sitophilus oryzae (rice weevil) (Eukaryotes > Animals > Insects > Coleoptera)
The steps and any description are KEGG's general ones. This genome's genes are matched to them by orthology.
Class: Pathway map

Fatty acid biosynthesis, elongation (module M00083, complete in this genome):
Step 1: Acetyl-[acyl-carrier protein] + Malonyl-[acyl-carrier protein] <=> Acetoacetyl-[acp]. Acetyl-[acyl-carrier protein] + Malonyl-[acyl-carrier protein] <=> Acetoacetyl-[acp] + CO2 + Acyl-carrier protein (R04355, EC 2.3.1.179, 2.3.1.85). Catalysed by fatty acid synthase, animal type: 115874547, 115876592, 115876924, 115876927, 115876930, 115876931, FASN1 (115883152), 115886869, 115887549, 115887569; 3-oxoacyl-[acyl-carrier-protein] synthase II: 115877445.
Step 2: Acetoacetyl-[acp] <=> (3R)-3-Hydroxybutanoyl-[acyl-carrier protein]. (3R)-3-Hydroxybutanoyl-[acyl-carrier protein] + NADP+ <=> Acetoacetyl-[acp] + NADPH + H+ (R04533, EC 2.3.1.85). Catalysed by fatty acid synthase, animal type: 115874547, 115876592, 115876924, 115876927, 115876930, 115876931, FASN1, 115886869, 115887549, 115887569.
Step 3: (3R)-3-Hydroxybutanoyl-[acyl-carrier protein] <=> But-2-enoyl-[acyl-carrier protein]. (3R)-3-Hydroxybutanoyl-[acyl-carrier protein] <=> But-2-enoyl-[acyl-carrier protein] + H2O (R04428, EC 2.3.1.85, 4.2.1.-). Catalysed by fatty acid synthase, animal type: 115874547, 115876592, 115876924, 115876927, 115876930, 115876931, FASN1, 115886869, 115887549, 115887569; 3-hydroxyacyl-thioester dehydratase, animal type: 115881552.
Step 4: But-2-enoyl-[acyl-carrier protein] <=> Butyryl-[acp]. Butyryl-[acp] + NADP+ <=> But-2-enoyl-[acyl-carrier protein] + NADPH + H+ (R04430, EC 2.3.1.85, 1.3.1.-). Catalysed by fatty acid synthase, animal type: 115874547, 115876592, 115876924, 115876927, 115876930, 115876931, FASN1, 115886869, 115887549, 115887569; mitochondrial enoyl-[acyl-carrier protein] reductase / trans-2-enoyl-CoA reductase: 115878570.
Step 5: Butyryl-[acp] + Malonyl-[acyl-carrier protein] <=> 3-Oxohexanoyl-[acp]. Butyryl-[acp] + Malonyl-[acyl-carrier protein] <=> 3-Oxohexanoyl-[acp] + CO2 + Acyl-carrier protein (R04952, EC 2.3.1.179, 2.3.1.85). Catalysed by fatty acid synthase, animal type: 115874547, 115876592, 115876924, 115876927, 115876930, 115876931, FASN1, 115886869, 115887549, 115887569; 3-oxoacyl-[acyl-carrier-protein] synthase II: 115877445.
Step 6: 3-Oxohexanoyl-[acp] <=> (3R)-3-Hydroxyhexanoyl-[acyl-carrier protein]. (3R)-3-Hydroxyhexanoyl-[acyl-carrier protein] + NADP+ <=> 3-Oxohexanoyl-[acp] + NADPH + H+ (R04953, EC 2.3.1.85). Catalysed by fatty acid synthase, animal type: 115874547, 115876592, 115876924, 115876927, 115876930, 115876931, FASN1, 115886869, 115887549, 115887569.
Step 7: (3R)-3-Hydroxyhexanoyl-[acyl-carrier protein] <=> trans-Hex-2-enoyl-[acp]. (3R)-3-Hydroxyhexanoyl-[acyl-carrier protein] <=> trans-Hex-2-enoyl-[acp] + H2O (R04954, EC 2.3.1.85, 4.2.1.-). Catalysed by fatty acid synthase, animal type: 115874547, 115876592, 115876924, 115876927, 115876930, 115876931, FASN1, 115886869, 115887549, 115887569; 3-hydroxyacyl-thioester dehydratase, animal type: 115881552.
Step 8: trans-Hex-2-enoyl-[acp] <=> Hexanoyl-[acp]. Hexanoyl-[acp] + NADP+ <=> trans-Hex-2-enoyl-[acp] + NADPH + H+ (R04956, EC 2.3.1.85, 1.3.1.-). Catalysed by fatty acid synthase, animal type: 115874547, 115876592, 115876924, 115876927, 115876930, 115876931, FASN1, 115886869, 115887549, 115887569; mitochondrial enoyl-[acyl-carrier protein] reductase / trans-2-enoyl-CoA reductase: 115878570.
Step 9: Hexanoyl-[acp] + Malonyl-[acyl-carrier protein] <=> 3-Oxooctanoyl-[acp]. Hexanoyl-[acp] + Malonyl-[acyl-carrier protein] <=> 3-Oxooctanoyl-[acp] + CO2 + Acyl-carrier protein (R04957, EC 2.3.1.179, 2.3.1.85). Catalysed by fatty acid synthase, animal type: 115874547, 115876592, 115876924, 115876927, 115876930, 115876931, FASN1, 115886869, 115887549, 115887569; 3-oxoacyl-[acyl-carrier-protein] synthase II: 115877445.
Step 10: 3-Oxooctanoyl-[acp] <=> (3R)-3-Hydroxyoctanoyl-[acyl-carrier protein]. (3R)-3-Hydroxyoctanoyl-[acyl-carrier protein] + NADP+ <=> 3-Oxooctanoyl-[acp] + NADPH + H+ (R04536, EC 2.3.1.85). Catalysed by fatty acid synthase, animal type: 115874547, 115876592, 115876924, 115876927, 115876930, 115876931, FASN1, 115886869, 115887549, 115887569.
Step 11: (3R)-3-Hydroxyoctanoyl-[acyl-carrier protein] <=> trans-Oct-2-enoyl-[acp]. (3R)-3-Hydroxyoctanoyl-[acyl-carrier protein] <=> trans-Oct-2-enoyl-[acp] + H2O (R04537, EC 2.3.1.85, 4.2.1.-). Catalysed by fatty acid synthase, animal type: 115874547, 115876592, 115876924, 115876927, 115876930, 115876931, FASN1, 115886869, 115887549, 115887569; 3-hydroxyacyl-thioester dehydratase, animal type: 115881552.
Step 12: trans-Oct-2-enoyl-[acp] <=> Octanoyl-[acp]. Octanoyl-[acp] + NADP+ <=> trans-Oct-2-enoyl-[acp] + NADPH + H+ (R04959, EC 2.3.1.85, 1.3.1.-). Catalysed by fatty acid synthase, animal type: 115874547, 115876592, 115876924, 115876927, 115876930, 115876931, FASN1, 115886869, 115887549, 115887569; mitochondrial enoyl-[acyl-carrier protein] reductase / trans-2-enoyl-CoA reductase: 115878570.
Step 13: Octanoyl-[acp] + Malonyl-[acyl-carrier protein] <=> 3-Oxodecanoyl-[acp]. Octanoyl-[acp] + Malonyl-[acyl-carrier protein] <=> 3-Oxodecanoyl-[acp] + CO2 + Acyl-carrier protein (R04960, EC 2.3.1.179, 2.3.1.85). Catalysed by fatty acid synthase, animal type: 115874547, 115876592, 115876924, 115876927, 115876930, 115876931, FASN1, 115886869, 115887549, 115887569; 3-oxoacyl-[acyl-carrier-protein] synthase II: 115877445.
Step 14: 3-Oxodecanoyl-[acp] <=> (3R)-3-Hydroxydecanoyl-[acyl-carrier protein]. (3R)-3-Hydroxydecanoyl-[acyl-carrier protein] + NADP+ <=> 3-Oxodecanoyl-[acp] + NADPH (R04534, EC 2.3.1.85). Catalysed by fatty acid synthase, animal type: 115874547, 115876592, 115876924, 115876927, 115876930, 115876931, FASN1, 115886869, 115887549, 115887569.
Step 15: (3R)-3-Hydroxydecanoyl-[acyl-carrier protein] <=> trans-Dec-2-enoyl-[acp]. (3R)-3-Hydroxydecanoyl-[acyl-carrier protein] <=> trans-Dec-2-enoyl-[acp] + H2O (R04535, EC 2.3.1.85, 4.2.1.-). Catalysed by fatty acid synthase, animal type: 115874547, 115876592, 115876924, 115876927, 115876930, 115876931, FASN1, 115886869, 115887549, 115887569; 3-hydroxyacyl-thioester dehydratase, animal type: 115881552.
Step 16: trans-Dec-2-enoyl-[acp] <=> Decanoyl-[acp]. Decanoyl-[acp] + NADP+ <=> trans-Dec-2-enoyl-[acp] + NADPH + H+ (R04962, EC 2.3.1.85, 1.3.1.-). Catalysed by fatty acid synthase, animal type: 115874547, 115876592, 115876924, 115876927, 115876930, 115876931, FASN1, 115886869, 115887549, 115887569; mitochondrial enoyl-[acyl-carrier protein] reductase / trans-2-enoyl-CoA reductase: 115878570.
Step 17: Decanoyl-[acp] + Malonyl-[acyl-carrier protein] <=> 3-Oxododecanoyl-[acp]. Decanoyl-[acp] + Malonyl-[acyl-carrier protein] <=> 3-Oxododecanoyl-[acp] + CO2 + Acyl-carrier protein (R04963, EC 2.3.1.179, 2.3.1.85). Catalysed by fatty acid synthase, animal type: 115874547, 115876592, 115876924, 115876927, 115876930, 115876931, FASN1, 115886869, 115887549, 115887569; 3-oxoacyl-[acyl-carrier-protein] synthase II: 115877445.
Step 18: 3-Oxododecanoyl-[acp] <=> (3R)-3-Hydroxydodecanoyl-[acyl-carrier protein]. (3R)-3-Hydroxydodecanoyl-[acyl-carrier protein] + NADP+ <=> 3-Oxododecanoyl-[acp] + NADPH + H+ (R04964, EC 2.3.1.85). Catalysed by fatty acid synthase, animal type: 115874547, 115876592, 115876924, 115876927, 115876930, 115876931, FASN1, 115886869, 115887549, 115887569.
Step 19: (3R)-3-Hydroxydodecanoyl-[acyl-carrier protein] <=> trans-Dodec-2-enoyl-[acp]. (3R)-3-Hydroxydodecanoyl-[acyl-carrier protein] <=> trans-Dodec-2-enoyl-[acp] + H2O (R04965, EC 2.3.1.85, 4.2.1.-). Catalysed by fatty acid synthase, animal type: 115874547, 115876592, 115876924, 115876927, 115876930, 115876931, FASN1, 115886869, 115887549, 115887569; 3-hydroxyacyl-thioester dehydratase, animal type: 115881552.
Step 20: trans-Dodec-2-enoyl-[acp] <=> Dodecanoyl-[acyl-carrier protein]. Dodecanoyl-[acyl-carrier protein] + NADP+ <=> trans-Dodec-2-enoyl-[acp] + NADPH + H+ (R04725, EC 2.3.1.85, 1.3.1.-). Catalysed by fatty acid synthase, animal type: 115874547, 115876592, 115876924, 115876927, 115876930, 115876931, FASN1, 115886869, 115887549, 115887569; mitochondrial enoyl-[acyl-carrier protein] reductase / trans-2-enoyl-CoA reductase: 115878570.
Step 21: Dodecanoyl-[acyl-carrier protein] + Malonyl-[acyl-carrier protein] <=> 3-Oxotetradecanoyl-[acp]. Dodecanoyl-[acyl-carrier protein] + Malonyl-[acyl-carrier protein] <=> 3-Oxotetradecanoyl-[acp] + CO2 + Acyl-carrier protein (R04726, EC 2.3.1.179, 2.3.1.85). Catalysed by fatty acid synthase, animal type: 115874547, 115876592, 115876924, 115876927, 115876930, 115876931, FASN1, 115886869, 115887549, 115887569; 3-oxoacyl-[acyl-carrier-protein] synthase II: 115877445.
Step 22: 3-Oxotetradecanoyl-[acp] <=> (3R)-3-Hydroxytetradecanoyl-[acyl-carrier protein]. (3R)-3-Hydroxytetradecanoyl-[acyl-carrier protein] + NADP+ <=> 3-Oxotetradecanoyl-[acp] + NADPH + H+ (R04566, EC 2.3.1.85). Catalysed by fatty acid synthase, animal type: 115874547, 115876592, 115876924, 115876927, 115876930, 115876931, FASN1, 115886869, 115887549, 115887569.
Step 23: (3R)-3-Hydroxytetradecanoyl-[acyl-carrier protein] <=> trans-Tetradec-2-enoyl-[acp]. (3R)-3-Hydroxytetradecanoyl-[acyl-carrier protein] <=> trans-Tetradec-2-enoyl-[acp] + H2O (R04568, EC 2.3.1.85, 4.2.1.-). Catalysed by fatty acid synthase, animal type: 115874547, 115876592, 115876924, 115876927, 115876930, 115876931, FASN1, 115886869, 115887549, 115887569; 3-hydroxyacyl-thioester dehydratase, animal type: 115881552.
Step 24: trans-Tetradec-2-enoyl-[acp] <=> Tetradecanoyl-[acp]. Tetradecanoyl-[acp] + NADP+ <=> trans-Tetradec-2-enoyl-[acp] + NADPH + H+ (R04967, EC 2.3.1.85, 1.3.1.-). Catalysed by fatty acid synthase, animal type: 115874547, 115876592, 115876924, 115876927, 115876930, 115876931, FASN1, 115886869, 115887549, 115887569; mitochondrial enoyl-[acyl-carrier protein] reductase / trans-2-enoyl-CoA reductase: 115878570.
Step 25: Tetradecanoyl-[acp] + Malonyl-[acyl-carrier protein] <=> 3-Oxohexadecanoyl-[acp]. Tetradecanoyl-[acp] + Malonyl-[acyl-carrier protein] <=> 3-Oxohexadecanoyl-[acp] + CO2 + Acyl-carrier protein (R04968, EC 2.3.1.179, 2.3.1.85). Catalysed by fatty acid synthase, animal type: 115874547, 115876592, 115876924, 115876927, 115876930, 115876931, FASN1, 115886869, 115887549, 115887569; 3-oxoacyl-[acyl-carrier-protein] synthase II: 115877445.
Step 26: 3-Oxohexadecanoyl-[acp] <=> (3R)-3-Hydroxypalmitoyl-[acyl-carrier protein]. (3R)-3-Hydroxypalmitoyl-[acyl-carrier protein] + NADP+ <=> 3-Oxohexadecanoyl-[acp] + NADPH + H+ (R04543, EC 2.3.1.85). Catalysed by fatty acid synthase, animal type: 115874547, 115876592, 115876924, 115876927, 115876930, 115876931, FASN1, 115886869, 115887549, 115887569.
Step 27: (3R)-3-Hydroxypalmitoyl-[acyl-carrier protein] <=> trans-Hexadec-2-enoyl-[acp]. (3R)-3-Hydroxypalmitoyl-[acyl-carrier protein] <=> trans-Hexadec-2-enoyl-[acp] + H2O (R04544, EC 2.3.1.85, 4.2.1.-). Catalysed by fatty acid synthase, animal type: 115874547, 115876592, 115876924, 115876927, 115876930, 115876931, FASN1, 115886869, 115887549, 115887569; 3-hydroxyacyl-thioester dehydratase, animal type: 115881552.
Step 28: trans-Hexadec-2-enoyl-[acp] <=> Hexadecanoyl-[acp]. Hexadecanoyl-[acp] + NADP+ <=> trans-Hexadec-2-enoyl-[acp] + NADPH + H+ (R04970, EC 2.3.1.85, 1.3.1.-). Catalysed by fatty acid synthase, animal type: 115874547, 115876592, 115876924, 115876927, 115876930, 115876931, FASN1, 115886869, 115887549, 115887569; mitochondrial enoyl-[acyl-carrier protein] reductase / trans-2-enoyl-CoA reductase: 115878570.

beta-Oxidation (module M00087, complete in this genome):
Step 1: Palmitoyl-CoA <=> trans-Hexadec-2-enoyl-CoA. Palmitoyl-CoA + FAD <=> trans-Hexadec-2-enoyl-CoA + FADH2 (R01279, EC 1.3.3.6, 1.3.8.7, 1.3.8.9). Catalysed by acyl-CoA oxidase: ACOX1 (115876663), 115885617, 115887423, 115887948; acyl-CoA dehydrogenase: Mcad (115885200); very long chain acyl-CoA dehydrogenase: Acadvl (115876810).
Step 2: trans-Hexadec-2-enoyl-CoA <=> (S)-3-Hydroxyhexadecanoyl-CoA. (S)-3-Hydroxyhexadecanoyl-CoA <=> trans-Hexadec-2-enoyl-CoA + H2O (R04738, EC 4.2.1.17). Catalysed by enoyl-CoA hydratase: Echs1 (115880986); enoyl-CoA hydratase / long-chain 3-hydroxyacyl-CoA dehydrogenase: Mtpalpha (115878734).
Step 3: (S)-3-Hydroxyhexadecanoyl-CoA <=> 3-Oxopalmitoyl-CoA. (S)-3-Hydroxyhexadecanoyl-CoA + NAD+ <=> 3-Oxopalmitoyl-CoA + NADH + H+ (R04737, EC 1.1.1.211, 1.1.1.35). Catalysed by 3-hydroxyacyl-CoA dehydrogenase: 115881035; enoyl-CoA hydratase / long-chain 3-hydroxyacyl-CoA dehydrogenase: Mtpalpha.
Step 4: 3-Oxopalmitoyl-CoA <=> Tetradecanoyl-CoA + Acetyl-CoA. Tetradecanoyl-CoA + Acetyl-CoA <=> CoA + 3-Oxopalmitoyl-CoA (R03991, EC 2.3.1.16). Catalysed by acetyl-CoA acyltransferase 2: 115881821, 115888029; acetyl-CoA acyltransferase: Mtpbeta (115885313).
Step 5: Tetradecanoyl-CoA <=> trans-Tetradec-2-enoyl-CoA. Tetradecanoyl-CoA + FAD <=> trans-Tetradec-2-enoyl-CoA + FADH2 (R03990, EC 1.3.3.6, 1.3.8.7, 1.3.8.9). Catalysed by acyl-CoA oxidase: ACOX1, 115885617, 115887423, 115887948; acyl-CoA dehydrogenase: Mcad; very long chain acyl-CoA dehydrogenase: Acadvl.
Step 6: trans-Tetradec-2-enoyl-CoA <=> (S)-3-Hydroxytetradecanoyl-CoA. (S)-3-Hydroxytetradecanoyl-CoA <=> trans-Tetradec-2-enoyl-CoA + H2O (R04740, EC 4.2.1.17). Catalysed by enoyl-CoA hydratase: Echs1; enoyl-CoA hydratase / long-chain 3-hydroxyacyl-CoA dehydrogenase: Mtpalpha.
Step 7: (S)-3-Hydroxytetradecanoyl-CoA <=> 3-Oxotetradecanoyl-CoA. (S)-3-Hydroxytetradecanoyl-CoA + NAD+ <=> 3-Oxotetradecanoyl-CoA + NADH (R04739, EC 1.1.1.211, 1.1.1.35). Catalysed by 3-hydroxyacyl-CoA dehydrogenase: 115881035; enoyl-CoA hydratase / long-chain 3-hydroxyacyl-CoA dehydrogenase: Mtpalpha.
Step 8: 3-Oxotetradecanoyl-CoA <=> Lauroyl-CoA + Acetyl-CoA. Lauroyl-CoA + Acetyl-CoA <=> CoA + 3-Oxotetradecanoyl-CoA (R03858, EC 2.3.1.16). Catalysed by acetyl-CoA acyltransferase 2: 115881821, 115888029; acetyl-CoA acyltransferase: Mtpbeta.
Step 9: Lauroyl-CoA <=> 2-trans-Dodecenoyl-CoA. Lauroyl-CoA + FAD <=> 2-trans-Dodecenoyl-CoA + FADH2 (R03857, EC 1.3.3.6, 1.3.8.7). Catalysed by acyl-CoA oxidase: ACOX1, 115885617, 115887423, 115887948; acyl-CoA dehydrogenase: Mcad.
Step 10: 2-trans-Dodecenoyl-CoA <=> (S)-3-Hydroxydodecanoyl-CoA. (S)-3-Hydroxydodecanoyl-CoA <=> 2-trans-Dodecenoyl-CoA + H2O (R04170, EC 4.2.1.17). Catalysed by enoyl-CoA hydratase: Echs1; enoyl-CoA hydratase / long-chain 3-hydroxyacyl-CoA dehydrogenase: Mtpalpha.
Step 11: (S)-3-Hydroxydodecanoyl-CoA <=> 3-Oxododecanoyl-CoA. (S)-3-Hydroxydodecanoyl-CoA + NAD+ <=> 3-Oxododecanoyl-CoA + NADH + H+ (R04741, EC 1.1.1.211, 1.1.1.35). Catalysed by 3-hydroxyacyl-CoA dehydrogenase: 115881035; enoyl-CoA hydratase / long-chain 3-hydroxyacyl-CoA dehydrogenase: Mtpalpha.
Step 12: 3-Oxododecanoyl-CoA <=> Decanoyl-CoA + Acetyl-CoA. Decanoyl-CoA + Acetyl-CoA <=> CoA + 3-Oxododecanoyl-CoA (R04742, EC 2.3.1.16). Catalysed by acetyl-CoA acyltransferase 2: 115881821, 115888029; acetyl-CoA acyltransferase: Mtpbeta.
Step 13: Decanoyl-CoA <=> trans-Dec-2-enoyl-CoA. Decanoyl-CoA + FAD <=> trans-Dec-2-enoyl-CoA + FADH2 (R04754, EC 1.3.3.6, 1.3.8.7). Catalysed by acyl-CoA oxidase: ACOX1, 115885617, 115887423, 115887948; acyl-CoA dehydrogenase: Mcad.
Step 14: trans-Dec-2-enoyl-CoA <=> (S)-Hydroxydecanoyl-CoA. (S)-Hydroxydecanoyl-CoA <=> trans-Dec-2-enoyl-CoA + H2O (R04744, EC 4.2.1.17). Catalysed by enoyl-CoA hydratase: Echs1; enoyl-CoA hydratase / long-chain 3-hydroxyacyl-CoA dehydrogenase: Mtpalpha.
Step 15: (S)-Hydroxydecanoyl-CoA <=> 3-Oxodecanoyl-CoA. (S)-Hydroxydecanoyl-CoA + NAD+ <=> 3-Oxodecanoyl-CoA + NADH + H+ (R04743, EC 1.1.1.211, 1.1.1.35). Catalysed by 3-hydroxyacyl-CoA dehydrogenase: 115881035; enoyl-CoA hydratase / long-chain 3-hydroxyacyl-CoA dehydrogenase: Mtpalpha.
Step 16: 3-Oxodecanoyl-CoA <=> Octanoyl-CoA + Acetyl-CoA. Octanoyl-CoA + Acetyl-CoA <=> CoA + 3-Oxodecanoyl-CoA (R03778, EC 2.3.1.16). Catalysed by acetyl-CoA acyltransferase 2: 115881821, 115888029; acetyl-CoA acyltransferase: Mtpbeta.
Step 17: Octanoyl-CoA <=> trans-Oct-2-enoyl-CoA. Octanoyl-CoA + FAD <=> trans-Oct-2-enoyl-CoA + FADH2 (R03777, EC 1.3.3.6, 1.3.8.7). Catalysed by acyl-CoA oxidase: ACOX1, 115885617, 115887423, 115887948; acyl-CoA dehydrogenase: Mcad.
Step 18: trans-Oct-2-enoyl-CoA <=> (S)-3-Hydroxyoctanoyl-CoA. (S)-3-Hydroxyoctanoyl-CoA <=> trans-Oct-2-enoyl-CoA + H2O (R04746, EC 4.2.1.17). Catalysed by enoyl-CoA hydratase: Echs1; enoyl-CoA hydratase / long-chain 3-hydroxyacyl-CoA dehydrogenase: Mtpalpha.
Step 19: (S)-3-Hydroxyoctanoyl-CoA <=> 3-Oxooctanoyl-CoA. (S)-3-Hydroxyoctanoyl-CoA + NAD+ <=> 3-Oxooctanoyl-CoA + NADH + H+ (R04745, EC 1.1.1.211, 1.1.1.35). Catalysed by 3-hydroxyacyl-CoA dehydrogenase: 115881035; enoyl-CoA hydratase / long-chain 3-hydroxyacyl-CoA dehydrogenase: Mtpalpha.
Step 20: 3-Oxooctanoyl-CoA <=> Hexanoyl-CoA + Acetyl-CoA. Hexanoyl-CoA + Acetyl-CoA <=> CoA + 3-Oxooctanoyl-CoA (R04747, EC 2.3.1.16). Catalysed by acetyl-CoA acyltransferase 2: 115881821, 115888029; acetyl-CoA acyltransferase: Mtpbeta.
Step 21: Hexanoyl-CoA <=> trans-Hex-2-enoyl-CoA. Hexanoyl-CoA + FAD <=> trans-Hex-2-enoyl-CoA + FADH2 (R04751, EC 1.3.3.6, 1.3.8.1, 1.3.8.5, 1.3.8.7). Catalysed by acyl-CoA oxidase: ACOX1, 115885617, 115887423, 115887948; butyryl-CoA dehydrogenase: 115888773, 115888834, Arc42 (115891802); acyl-CoA dehydrogenase: Mcad; short-chain 2-methylacyl-CoA dehydrogenase: 115888800.
Step 22: trans-Hex-2-enoyl-CoA <=> (S)-Hydroxyhexanoyl-CoA. (S)-Hydroxyhexanoyl-CoA <=> trans-Hex-2-enoyl-CoA + H2O (R04749, EC 4.2.1.17). Catalysed by enoyl-CoA hydratase: Echs1; enoyl-CoA hydratase / long-chain 3-hydroxyacyl-CoA dehydrogenase: Mtpalpha.
Step 23: (S)-Hydroxyhexanoyl-CoA <=> 3-Oxohexanoyl-CoA. (S)-Hydroxyhexanoyl-CoA + NAD+ <=> 3-Oxohexanoyl-CoA + NADH + H+ (R04748, EC 1.1.1.211, 1.1.1.35). Catalysed by 3-hydroxyacyl-CoA dehydrogenase: 115881035; enoyl-CoA hydratase / long-chain 3-hydroxyacyl-CoA dehydrogenase: Mtpalpha.
Step 24: 3-Oxohexanoyl-CoA <=> Butanoyl-CoA + Acetyl-CoA. Acetyl-CoA + Butanoyl-CoA <=> CoA + 3-Oxohexanoyl-CoA (R01177, EC 2.3.1.16, 2.3.1.9). Catalysed by acetyl-CoA C-acetyltransferase: Acat2 (115876785), Acat1 (115891579); acetyl-CoA acyltransferase 2: 115881821, 115888029; acetyl-CoA acyltransferase: Mtpbeta.
Step 25: Butanoyl-CoA <=> Crotonoyl-CoA. Butanoyl-CoA + FAD <=> FADH2 + Crotonoyl-CoA (R01175, EC 1.3.3.6, 1.3.8.1, 1.3.8.7). Catalysed by acyl-CoA oxidase: ACOX1, 115885617, 115887423, 115887948; butyryl-CoA dehydrogenase: 115888773, 115888834, Arc42; acyl-CoA dehydrogenase: Mcad; short-chain 2-methylacyl-CoA dehydrogenase: 115888800.
Step 26: Crotonoyl-CoA <=> (S)-3-Hydroxybutanoyl-CoA. (S)-3-Hydroxybutanoyl-CoA <=> Crotonoyl-CoA + H2O (R03026, EC 4.2.1.17). Catalysed by enoyl-CoA hydratase: Echs1; enoyl-CoA hydratase / long-chain 3-hydroxyacyl-CoA dehydrogenase: Mtpalpha.
Step 27: (S)-3-Hydroxybutanoyl-CoA <=> Acetoacetyl-CoA. (S)-3-Hydroxybutanoyl-CoA + NAD+ <=> Acetoacetyl-CoA + NADH + H+ (R01975, EC 1.1.1.35). Catalysed by 3-hydroxyacyl-CoA dehydrogenase: 115881035.
Step 28: Acetoacetyl-CoA <=> Acetyl-CoA. 2 Acetyl-CoA <=> CoA + Acetoacetyl-CoA (R00238, EC 2.3.1.16, 2.3.1.9). Catalysed by acetyl-CoA C-acetyltransferase: Acat2, Acat1; acetyl-CoA acyltransferase 2: 115881821, 115888029; acetyl-CoA acyltransferase: Mtpbeta.

Fatty acid elongation in mitochondria (module M00085, complete in this genome):
Step 1: Acyl-CoA + Acetyl-CoA => 3-Oxoacyl-CoA. Acyl-CoA + Acetyl-CoA <=> CoA + 3-Oxoacyl-CoA (R00391, EC 2.3.1.16). Catalysed by acetyl-CoA acyltransferase 2: 115881821, 115888029; acetyl-CoA acyltransferase: Mtpbeta.
Step 2: 3-Oxoacyl-CoA => (3S)-3-Hydroxyacyl-CoA. (3S)-3-Hydroxyacyl-CoA + NAD+ <=> 3-Oxoacyl-CoA + NADH + H+ (R01778, EC 1.1.1.211, 1.1.1.35). Catalysed by 3-hydroxyacyl-CoA dehydrogenase: 115881035; enoyl-CoA hydratase / long-chain 3-hydroxyacyl-CoA dehydrogenase: Mtpalpha.
Step 3: (3S)-3-Hydroxyacyl-CoA => trans-2,3-Dehydroacyl-CoA. (3S)-3-Hydroxyacyl-CoA <=> trans-2,3-Dehydroacyl-CoA + H2O (R02685, EC 4.2.1.17). Catalysed by enoyl-CoA hydratase: Echs1; enoyl-CoA hydratase / long-chain 3-hydroxyacyl-CoA dehydrogenase: Mtpalpha.
Step 4: trans-2,3-Dehydroacyl-CoA => Acyl-CoA. Acyl-CoA + NADP+ <=> trans-2,3-Dehydroacyl-CoA + NADPH + H+ (R07162, EC 1.3.1.38). Catalysed by mitochondrial enoyl-[acyl-carrier protein] reductase / trans-2-enoyl-CoA reductase: 115878570.
Step 5: From the substrate of step 1: Butanoyl-CoA + Acetyl-CoA <=> 3-Oxohexanoyl-CoA. Reaction R01177 (Acat2, Acat1, 115881821, 115888029, Mtpbeta), as in step 24 of module M00087.
Step 6: 3-Oxohexanoyl-CoA <=> (S)-Hydroxyhexanoyl-CoA. Reaction R04748 (115881035, Mtpalpha), as in step 23 of module M00087.
Step 7: (S)-Hydroxyhexanoyl-CoA <=> trans-Hex-2-enoyl-CoA. Reaction R04749 (Echs1, Mtpalpha), as in step 22 of module M00087.
Step 8: trans-Hex-2-enoyl-CoA <=> Hexanoyl-CoA. trans-Hex-2-enoyl-CoA + NADPH + H+ <=> Hexanoyl-CoA + NADP+ (R06985, EC 1.3.1.38). Catalysed by mitochondrial enoyl-[acyl-carrier protein] reductase / trans-2-enoyl-CoA reductase: 115878570.
Step 9: Hexanoyl-CoA + Acetyl-CoA <=> 3-Oxooctanoyl-CoA. Reaction R04747 (115881821, 115888029, Mtpbeta), as in step 20 of module M00087.
Step 10: 3-Oxooctanoyl-CoA <=> (S)-3-Hydroxyoctanoyl-CoA. Reaction R04745 (115881035, Mtpalpha), as in step 19 of module M00087.
Step 11: (S)-3-Hydroxyoctanoyl-CoA <=> trans-Oct-2-enoyl-CoA. Reaction R04746 (Echs1, Mtpalpha), as in step 18 of module M00087.
Step 12: trans-Oct-2-enoyl-CoA <=> Octanoyl-CoA. Octanoyl-CoA + NADP+ <=> trans-Oct-2-enoyl-CoA + NADPH + H+ (R03776, EC 1.3.1.38). Catalysed by mitochondrial enoyl-[acyl-carrier protein] reductase / trans-2-enoyl-CoA reductase: 115878570.
Step 13: Octanoyl-CoA + Acetyl-CoA <=> 3-Oxodecanoyl-CoA. Reaction R03778 (115881821, 115888029, Mtpbeta), as in step 16 of module M00087.
Step 14: 3-Oxodecanoyl-CoA <=> (S)-Hydroxydecanoyl-CoA. Reaction R04743 (115881035, Mtpalpha), as in step 15 of module M00087.
Step 15: (S)-Hydroxydecanoyl-CoA <=> trans-Dec-2-enoyl-CoA. Reaction R04744 (Echs1, Mtpalpha), as in step 14 of module M00087.
Step 16: trans-Dec-2-enoyl-CoA <=> Decanoyl-CoA. Decanoyl-CoA + NADP+ <=> trans-Dec-2-enoyl-CoA + NADPH + H+ (R04753, EC 1.3.1.38). Catalysed by mitochondrial enoyl-[acyl-carrier protein] reductase / trans-2-enoyl-CoA reductase: 115878570.
Step 17: Decanoyl-CoA + Acetyl-CoA <=> 3-Oxododecanoyl-CoA. Reaction R04742 (115881821, 115888029, Mtpbeta), as in step 12 of module M00087.
Step 18: 3-Oxododecanoyl-CoA <=> (S)-3-Hydroxydodecanoyl-CoA. Reaction R04741 (115881035, Mtpalpha), as in step 11 of module M00087.
Step 19: (S)-3-Hydroxydodecanoyl-CoA <=> 2-trans-Dodecenoyl-CoA. Reaction R04170 (Echs1, Mtpalpha), as in step 10 of module M00087.
Step 20: 2-trans-Dodecenoyl-CoA <=> Lauroyl-CoA. Lauroyl-CoA + NADP+ <=> 2-trans-Dodecenoyl-CoA + NADPH + H+ (R03856, EC 1.3.1.38). Catalysed by mitochondrial enoyl-[acyl-carrier protein] reductase / trans-2-enoyl-CoA reductase: 115878570.
Step 21: Lauroyl-CoA + Acetyl-CoA <=> 3-Oxotetradecanoyl-CoA. Reaction R03858 (115881821, 115888029, Mtpbeta), as in step 8 of module M00087.
Step 22: 3-Oxotetradecanoyl-CoA <=> (S)-3-Hydroxytetradecanoyl-CoA. Reaction R04739 (115881035, Mtpalpha), as in step 7 of module M00087.
Step 23: (S)-3-Hydroxytetradecanoyl-CoA <=> trans-Tetradec-2-enoyl-CoA. Reaction R04740 (Echs1, Mtpalpha), as in step 6 of module M00087.
Step 24: trans-Tetradec-2-enoyl-CoA <=> Tetradecanoyl-CoA. Tetradecanoyl-CoA + NADP+ <=> trans-Tetradec-2-enoyl-CoA + NADPH + H+ (R03989, EC 1.3.1.38). Catalysed by mitochondrial enoyl-[acyl-carrier protein] reductase / trans-2-enoyl-CoA reductase: 115878570.
Step 25: Tetradecanoyl-CoA + Acetyl-CoA <=> 3-Oxopalmitoyl-CoA. Reaction R03991 (115881821, 115888029, Mtpbeta), as in step 4 of module M00087.
Step 26: 3-Oxopalmitoyl-CoA <=> (S)-3-Hydroxyhexadecanoyl-CoA. Reaction R04737 (115881035, Mtpalpha), as in step 3 of module M00087.
Step 27: (S)-3-Hydroxyhexadecanoyl-CoA <=> trans-Hexadec-2-enoyl-CoA. Reaction R04738 (Echs1, Mtpalpha), as in step 2 of module M00087.
Step 28: trans-Hexadec-2-enoyl-CoA <=> Palmitoyl-CoA. Palmitoyl-CoA + NADP+ <=> trans-Hexadec-2-enoyl-CoA + NADPH + H+ (R01278, EC 1.3.1.38). Catalysed by mitochondrial enoyl-[acyl-carrier protein] reductase / trans-2-enoyl-CoA reductase: 115878570.

N-glycan precursor biosynthesis (module M00055, complete in this genome):
Step 1: Dolichyl phosphate <=> N-Acetyl-D-glucosaminyldiphosphodolichol. UDP-N-acetyl-alpha-D-glucosamine + Dolichyl phosphate <=> UMP + N-Acetyl-D-glucosaminyldiphosphodolichol (R05969, EC 2.7.8.15). Catalysed by UDP-N-acetylglucosamine--dolichyl-phosphate N-acetylglucosaminephosphotransferase: Alg7 (115874668).
Step 2: N-Acetyl-D-glucosaminyldiphosphodolichol <=> N,N'-Chitobiosyldiphosphodolichol. UDP-N-acetyl-D-glucosamine + N-Acetyl-D-glucosaminyldiphosphodolichol <=> UDP + N,N'-Chitobiosyldiphosphodolichol (R05970, EC 2.4.1.141). Catalysed by beta-1,4-N-acetylglucosaminyltransferase: 115879113; beta-1,4-N-acetylglucosaminyltransferase: Alg14 (115887356).
Step 3: N,N'-Chitobiosyldiphosphodolichol <=> (GlcNAc)2 (Man)1 (PP-Dol)1. GDP-D-mannose + N,N'-Chitobiosyldiphosphodolichol <=> GDP + G00003 (R05972, EC 2.4.1.142). Catalysed by beta-1,4-mannosyltransferase: Alg1 (115880589).
Step 4: (GlcNAc)2 (Man)1 (PP-Dol)1 <=> (GlcNAc)2 (Man)2 (PP-Dol)1. GDP-D-mannose + G00003 <=> GDP + G00004 (R05973, EC 2.4.1.132). Catalysed by alpha-1,3/alpha-1,6-mannosyltransferase: 115876138, 115876261, 115887699.
Step 5: (GlcNAc)2 (Man)2 (PP-Dol)1 <=> (GlcNAc)2 (Man)3 (PP-Dol)1. GDP-D-mannose + G00004 <=> GDP + G00005 (R06238, EC 2.4.1.257). Catalysed by alpha-1,3/alpha-1,6-mannosyltransferase: 115876138, 115876261, 115887699.
Step 6: (GlcNAc)2 (Man)3 (PP-Dol)1 <=> (GlcNAc)2 (Man)4 (PP-Dol)1. G00005 + GDP-D-mannose <=> G10526 + GDP (R06127, EC 2.4.1.131). Catalysed by alpha-1,2-mannosyltransferase: 115881626.
Step 7: (GlcNAc)2 (Man)4 (PP-Dol)1 <=> (GlcNAc)2 (Man)5 (PP-Dol)1. G10526 + GDP-D-mannose <=> G00006 + GDP (R06128, EC 2.4.1.131). Catalysed by alpha-1,2-mannosyltransferase: 115881626.
Step 8: (GlcNAc)2 (Man)5 (PP-Dol)1 <=> (GlcNAc)2 (Man)6 (PP-Dol)1. Dolichyl phosphate D-mannose + G00006 <=> Dolichyl phosphate + G10595 (R06258, EC 2.4.1.258). Catalysed by alpha-1,3-mannosyltransferase: Alg3 (115882123).
Step 9: (GlcNAc)2 (Man)6 (PP-Dol)1 <=> (GlcNAc)2 (Man)7 (PP-Dol)1. Dolichyl phosphate D-mannose + G10595 <=> Dolichyl phosphate + G10596 (R06259, EC 2.4.1.259). Catalysed by alpha-1,2-mannosyltransferase: 115877545.
Step 10: (GlcNAc)2 (Man)7 (PP-Dol)1 <=> (GlcNAc)2 (Man)8 (PP-Dol)1. Dolichyl phosphate D-mannose + G10596 <=> Dolichyl phosphate + G10597 (R06260, EC 2.4.1.260). Catalysed by alpha-1,6-mannosyltransferase: 115890667.
Step 11: (GlcNAc)2 (Man)8 (PP-Dol)1 <=> (GlcNAc)2 (Man)9 (PP-Dol)1. Dolichyl phosphate D-mannose + G10597 <=> Dolichyl phosphate + G00007 (R06261, EC 2.4.1.261). Catalysed by alpha-1,2-mannosyltransferase: 115877545.
Step 12: From the substrate of step 1: Dolichyl phosphate <=> Dolichyl beta-D-glucosyl phosphate. UDP-glucose + Dolichyl phosphate <=> UDP + Dolichyl beta-D-glucosyl phosphate (R01005, EC 2.4.1.117). Catalysed by dolichyl-phosphate beta-glucosyltransferase: wol (115881869).
Step 13: Dolichyl beta-D-glucosyl phosphate + (GlcNAc)2 (Man)9 (PP-Dol)1 <=> (Glc)1 (GlcNAc)2 (Man)9 (PP-Dol)1. Dolichyl D-glucosyl phosphate + G00007 <=> Dolichyl phosphate + G10598 (R06262, EC 2.4.1.267). Catalysed by alpha-1,3-glucosyltransferase: gny (115881470).
Step 14: (Glc)1 (GlcNAc)2 (Man)9 (PP-Dol)1 <=> (Glc)2 (GlcNAc)2 (Man)9 (PP-Dol)1. Dolichyl D-glucosyl phosphate + G10598 <=> Dolichyl phosphate + G10599 (R06263, EC 2.4.1.265). Catalysed by alpha-1,3-glucosyltransferase: xit (115879081).
Step 15: (Glc)2 (GlcNAc)2 (Man)9 (PP-Dol)1 <=> (Glc)3 (GlcNAc)2 (Man)9 (PP-Dol)1. Dolichyl D-glucosyl phosphate + G10599 <=> Dolichyl phosphate + G00008 (R06264, EC 2.4.1.256). Catalysed by alpha-1,2-glucosyltransferase: 115889138.

Citrate cycle (TCA cycle, Krebs cycle) (module M00009, complete in this genome):
Step 1: Acetyl-CoA + Oxaloacetate <=> Citrate. Citrate + CoA <=> Acetyl-CoA + H2O + Oxaloacetate (R00351, EC 2.3.3.1). Catalysed by citrate synthase: kdn (115876349).
Step 2: Citrate <=> Isocitrate. Citrate <=> cis-Aconitate + H2O (R01325, EC 4.2.1.3). Catalysed by aconitate hydratase: 115879127, 115885386. Then: Isocitrate <=> cis-Aconitate + H2O (R01900, EC 4.2.1.3). Catalysed by aconitate hydratase: 115879127, 115885386. Alternatively: Citrate <=> Isocitrate (R01324, EC 4.2.1.3). Catalysed by aconitate hydratase: 115879127, 115885386.
Step 3: Isocitrate <=> 2-Oxoglutarate. Isocitrate + NADP+ <=> Oxalosuccinate + NADPH + H+ (R01899, EC 1.1.1.42). Catalysed by isocitrate dehydrogenase: Idh (115875575), 115891589. Then: Oxalosuccinate <=> 2-Oxoglutarate + CO2 (R00268, EC 1.1.1.42). Catalysed by isocitrate dehydrogenase: Idh, 115891589. Alternatively: Isocitrate + NADP+ <=> 2-Oxoglutarate + CO2 + NADPH + H+ (R00267, EC 1.1.1.42). Catalysed by isocitrate dehydrogenase: Idh, 115891589. Alternatively: Isocitrate + NAD+ <=> 2-Oxoglutarate + CO2 + NADH + H+ (R00709, EC 1.1.1.41). Catalysed by isocitrate dehydrogenase (NAD+): Idh3b (115881893), Idh3a (115882329), 115887127, 115889504.
Step 4: 2-Oxoglutarate + Enzyme N6-(lipoyl)lysine => [Dihydrolipoyllysine-residue succinyltransferase] S-succinyldihydrolipoyllysine. 2-Oxoglutarate + Thiamin diphosphate <=> 3-Carboxy-1-hydroxypropyl-ThPP + CO2 (R00621, EC 1.2.4.2). Catalysed by 2-oxoglutarate dehydrogenase E1 component: 115876360, 115876361, Nc73EF (115879536). Then: 3-Carboxy-1-hydroxypropyl-ThPP + Enzyme N6-(lipoyl)lysine <=> [Dihydrolipoyllysine-residue succinyltransferase] S-succinyldihydrolipoyllysine + Thiamin diphosphate (R03316, EC 1.2.4.2). Catalysed by 2-oxoglutarate dehydrogenase E1 component: 115876360, 115876361, Nc73EF. Alternatively: 2-Oxoglutarate + Enzyme N6-(lipoyl)lysine <=> [Dihydrolipoyllysine-residue succinyltransferase] S-succinyldihydrolipoyllysine + CO2 (R01700, EC 1.2.4.2). Catalysed by 2-oxoglutarate dehydrogenase E1 component: 115876360, 115876361, Nc73EF.
Step 5: [Dihydrolipoyllysine-residue succinyltransferase] S-succinyldihydrolipoyllysine => Succinyl-CoA + Enzyme N6-(dihydrolipoyl)lysine. Succinyl-CoA + Enzyme N6-(dihydrolipoyl)lysine <=> CoA + [Dihydrolipoyllysine-residue succinyltransferase] S-succinyldihydrolipoyllysine (R02570, EC 2.3.1.61). Catalysed by 2-oxoglutarate dehydrogenase E2 component (dihydrolipoamide succinyltransferase): 115889327.
Step 6: Enzyme N6-(dihydrolipoyl)lysine <=> Enzyme N6-(lipoyl)lysine. Enzyme N6-(dihydrolipoyl)lysine + NAD+ <=> Enzyme N6-(lipoyl)lysine + NADH + H+ (R07618, EC 1.8.1.4). Catalysed by dihydrolipoyl dehydrogenase: 115877763.
Step 7: Succinyl-CoA <=> Succinate. GTP + Succinate + CoA <=> GDP + Orthophosphate + Succinyl-CoA (R00432, EC 6.2.1.4). Catalysed by succinyl-CoA synthetase alpha subunit: 115876190, Scsalpha1 (115882150); succinyl-CoA synthetase beta subunit: ScsbetaG (115876897), ScsbetaA (115880677). Alternatively: ITP + Succinate + CoA <=> IDP + Orthophosphate + Succinyl-CoA (R00727, EC 6.2.1.4). Catalysed by succinyl-CoA synthetase alpha subunit: 115876190, Scsalpha1; succinyl-CoA synthetase beta subunit: ScsbetaG, ScsbetaA.
Step 8: Succinate <=> Fumarate. Quinone + Succinate <=> Hydroquinone + Fumarate (R02164, EC 1.3.5.1). Catalysed by succinate dehydrogenase (ubiquinone) flavoprotein subunit: SdhA (115879162), 115888989; succinate dehydrogenase (ubiquinone) iron-sulfur subunit: 115876443, SdhB (115888285); succinate dehydrogenase (ubiquinone) cytochrome b560 subunit: 115880829; succinate dehydrogenase (ubiquinone) membrane anchor subunit: SdhD (115887994).
Step 9: Fumarate <=> (S)-Malate. (S)-Malate <=> Fumarate + H2O (R01082, EC 4.2.1.2). Catalysed by fumarate hydratase, class II: 115876274, 115876294.
